erythritol biosynthesis I in an organism or community that the file does not name
Subsystem of BT (cumbof/muODE), a genome-scale metabolic model of an organism or community that the file does not name. It holds 5 reactions and 4 genes.

- NADP + Ethanol <=> H+ + NADPH + Acetaldehyde in the cytosol. Ethanol:NADP+ oxidoreductase (EC 1.1.1.2), encoded by CP092641_1_1662 or CP092641_1_3244 or CP092641_1_533.
- NADP + Glycerol <=> H+ + NADPH + D-Glyceraldehyde in the cytosol. Glycerol:NADP+ oxidoreductase (EC 1.1.1.21), encoded by CP092641_1_1662 or CP092641_1_3244 or CP092641_1_4116 or CP092641_1_533.
- NADPH + Mevaldate => NADP + Mevalonic acid in the cytosol. (R)-Mevalonate:NADP+ oxidoreductase (EC 1.1.1.2), encoded by CP092641_1_1662 or CP092641_1_3244 or CP092641_1_533.
- NADP + Tryptophol <=> H+ + NADPH + Indoleacetaldehyde in the cytosol. indole-3-ethanol:NADP+ oxidoreductase (EC 1.1.1.2), encoded by CP092641_1_1662 or CP092641_1_3244 or CP092641_1_533.
- NADP + 6-Hydroxyhexanoate <=> H+ + NADPH + 6-Oxohexanoate in the cytosol. 6-Hydroxyhexanoate:NADP+ oxidoreductase (EC 1.1.1.2), encoded by CP092641_1_1662 or CP092641_1_3244 or CP092641_1_533.